Parabacteroides_distasonis_MODEL (pavan-kumar-s/community_modelling): Transport
Organism: Parabacteroides distasonis
41 reactions and 42 genes.
The model file names no subsystems; reactions are grouped by the subsystem or pathway that their identifiers have in BiGG, VMH, KEGG or MetaCyc, so a group may be only a fragment of its pathway.

- H+ [extracellular space] + Fumarate [extracellular space] ⇌ H+ [cytosol] + Fumarate [cytosol]. Transport of dicarboxylates, extracellular (EC 2.A.56.-.-), encoded by Parabacteroides_distasonis.CDS.2557 or Parabacteroides_distasonis.CDS.1472.
- H2O [cytosol] + ATP [cytosol] + Phosphate [extracellular space] → ADP [cytosol] + 2 Phosphate [cytosol] + H+ [cytosol]. phosphate-transporting ATPase (EC 7.3.2.1, 3.6.3.27), encoded by Parabacteroides_distasonis.CDS.2424 or Parabacteroides_distasonis.CDS.2198 or Parabacteroides_distasonis.CDS.2200 or (Parabacteroides_distasonis.CDS.2722 and Parabacteroides_distasonis.CDS.1671) or Parabacteroides_distasonis.CDS.2199.
- Sulfate [extracellular space] + H+ [extracellular space] ⇌ Sulfate [cytosol] + H+ [cytosol]. sulfate transport in via proton symport (EC 2.A.53.-.-), encoded by Parabacteroides_distasonis.CDS.2850.
- Methane [extracellular space] ⇌ Methane [cytosol]. Methane Transport, no gene assigned.
- H2O [cytosol] + ATP [cytosol] + Pb [cytosol] → ADP [cytosol] + Phosphate [cytosol] + H+ [cytosol] + Pb [extracellular space]. Lead (Pb+2) ABC transporter, encoded by Parabacteroides_distasonis.CDS.565 and Parabacteroides_distasonis.CDS.3915.
- PPi [cytosol] + H+ [cytosol] → PPi [extracellular space] + H+ [extracellular space]. phosphate ABC transporter permease protein, encoded by Parabacteroides_distasonis.CDS.3283 and Parabacteroides_distasonis.CDS.2690.
- H2O [cytosol] + ATP [cytosol] + Cd2+ [cytosol] → ADP [cytosol] + Phosphate [cytosol] + H+ [cytosol] + Cd2+ [extracellular space]. Cadmium-translocating P-type ATPase (EC 3.6.3.46, 3.6.3.3), encoded by Parabacteroides_distasonis.CDS.565 and Parabacteroides_distasonis.CDS.3915.
- H+ [extracellular space] + Inosine [extracellular space] ⇌ H+ [cytosol] + Inosine [cytosol]. INSt2r, encoded by Parabacteroides_distasonis.CDS.1632.
- H2O [cytosol] + ATP [cytosol] + Cu2+ [extracellular space] → ADP [cytosol] + Phosphate [cytosol] + Cu2+ [cytosol] + H+ [cytosol]. Copper transport via ABC system, encoded by Parabacteroides_distasonis.CDS.565 and Parabacteroides_distasonis.CDS.3915.
- H+ [extracellular space] + Thymidine [extracellular space] ⇌ H+ [cytosol] + Thymidine [cytosol]. Transport of thymidine, extracellular, encoded by Parabacteroides_distasonis.CDS.1632.
- H+ [extracellular space] + L-Arabinose [extracellular space] ⇌ H+ [cytosol] + L-Arabinose [cytosol]. L-arabinose transport via proton symport, encoded by Parabacteroides_distasonis.CDS.3783.
- H+ [extracellular space] + chromate [cytosol] ⇌ H+ [cytosol] + chromate [extracellular space]. chromate transport out via proton antiport (EC 2.A.51.-.-), encoded by Parabacteroides_distasonis.CDS.3721 and Parabacteroides_distasonis.CDS.3720.
- H+ [extracellular space] + GLCN [extracellular space] ⇌ H+ [cytosol] + GLCN [cytosol]. D-gluconate transport via proton symport, reversible, encoded by Parabacteroides_distasonis.CDS.991.
- H2O [cytosol] + ATP [cytosol] + Zn2+ [extracellular space] → ADP [cytosol] + Phosphate [cytosol] + Zn2+ [cytosol] + H+ [cytosol]. zinc transport via ABC system (EC 3.A.1.15.-, 7.2.2.s), encoded by Parabacteroides_distasonis.CDS.2903 or Parabacteroides_distasonis.CDS.2981 or Parabacteroides_distasonis.CDS.2904.
- H2O [cytosol] + ATP [cytosol] + Taurine [extracellular space] → ADP [cytosol] + Phosphate [cytosol] + H+ [cytosol] + Taurine [cytosol]. ATP phosphohydrolase (taurine-importing) (EC 3.6.3.36), encoded by Parabacteroides_distasonis.CDS.1031.
- H2O [cytosol] + ATP [cytosol] + Spermidine [extracellular space] → ADP [cytosol] + Phosphate [cytosol] + H+ [cytosol] + Spermidine [cytosol]. spermidine transport via ABC system (EC 3.6.3.31), encoded by Parabacteroides_distasonis.CDS.148 or Parabacteroides_distasonis.CDS.149 or Parabacteroides_distasonis.CDS.146 or Parabacteroides_distasonis.CDS.147.
- H2O [cytosol] + ATP [cytosol] + Butyro-betaine [extracellular space] → ADP [cytosol] + Phosphate [cytosol] + H+ [cytosol] + Butyro-betaine [cytosol]. Butyro-betaine ABC transport, encoded by Parabacteroides_distasonis.CDS.1518 and Parabacteroides_distasonis.CDS.1520 and Parabacteroides_distasonis.CDS.1519.
- H+ [extracellular space] + Galactose [extracellular space] ⇌ H+ [cytosol] + Galactose [cytosol]. D-galactose transport in via proton symport, encoded by Parabacteroides_distasonis.CDS.3783.
- H2O [cytosol] + ATP [cytosol] + BET [extracellular space] → ADP [cytosol] + Phosphate [cytosol] + H+ [cytosol] + BET [cytosol]. Glycine betaine transport via ABC system (EC 3.A.1.12.-), encoded by Parabacteroides_distasonis.CDS.1520 or (Parabacteroides_distasonis.CDS.1520 and Parabacteroides_distasonis.CDS.1519 and Parabacteroides_distasonis.CDS.1518).
- H2O [cytosol] + ATP [cytosol] + fe3 [extracellular space] → ADP [cytosol] + Phosphate [cytosol] + H+ [cytosol] + fe3 [cytosol]. ATP phosphohydrolase (ferric-ion-transporting) (EC 3.6.3.30), no gene assigned.
- H2O [cytosol] + ATP [cytosol] + Phosphonate [extracellular space] → ADP [cytosol] + Phosphate [cytosol] + H+ [cytosol] + Phosphonate [cytosol]. phosphonate-transporting ATPase (EC 3.6.3.28, 7.3.2.2), encoded by Parabacteroides_distasonis.CDS.3548 and Parabacteroides_distasonis.CDS.3557.
- Mn2+ [extracellular space] + H+ [extracellular space] → Mn2+ [cytosol] + H+ [cytosol]. manganese transport in via proton symport (EC 2.A.55.-.-), encoded by Parabacteroides_distasonis.CDS.1050.
- H2O [cytosol] + ATP [cytosol] + ARSENOBETAINE [extracellular space] → ADP [cytosol] + Phosphate [cytosol] + H+ [cytosol] + ARSENOBETAINE [cytosol]. arsenobetaine transport in via ABC system, encoded by Parabacteroides_distasonis.CDS.1518 and Parabacteroides_distasonis.CDS.1520 and Parabacteroides_distasonis.CDS.1519.
- Cl- [cytosol] ⇌ Cl- [extracellular space]. chloride (Cl-1) transport via diffusion (extracellular to periplasm), encoded by Parabacteroides_distasonis.CDS.49 or Parabacteroides_distasonis.CDS.49.
- H2O [cytosol] + ATP [cytosol] + Nitrate [extracellular space] → ADP [cytosol] + Phosphate [cytosol] + H+ [cytosol] + Nitrate [cytosol]. nitrate-transporting ATPase (EC 3.6.3.26), encoded by Parabacteroides_distasonis.CDS.1031.
- 3 H+ [extracellular space] + Nitrate [cytosol] + Cytochrome-C-red [cytosol] → H2O [cytosol] + Nitrite [cytosol] + Cytochrome-C-ox [cytosol]. Nitrate reductase cytochrome-c type (2 protons translocated), encoded by Parabacteroides_distasonis.CDS.1453.
- 2 Cytochrome-C-ox [cytosol] + Ubiquinol-8 [cytosol] → 2 Cytochrome-C-red [cytosol] + Ubiquinone-8 [cytosol] + 2 H+ [extracellular space]. cytochrome-c reductase (ubiquinol: 2 protons), no gene assigned.
- 6 H+ [cytosol] + Cytochrome-C-red [cytosol] + 0.5 O2 [cytosol] → H2O [cytosol] + 4 H+ [extracellular space] + Cytochrome-C-ox [cytosol]. cytochrome-c oxidase (2 protons translocated), no gene assigned.
- H+ [extracellular space] + D-Malate [extracellular space] ⇌ H+ [cytosol] + D-Malate [cytosol]. D-malate transport in via proton symport, encoded by Parabacteroides_distasonis.CDS.2557.
- H2O [cytosol] + ATP [cytosol] + Vitamin B12 [extracellular space] → ADP [cytosol] + Phosphate [cytosol] + H+ [cytosol] + Vitamin B12 [cytosol]. Vitamin ABC transport, encoded by (Parabacteroides_distasonis.CDS.3644 and Parabacteroides_distasonis.CDS.673) or (Parabacteroides_distasonis.CDS.674 and Parabacteroides_distasonis.CDS.3387) or (Parabacteroides_distasonis.CDS.3386 and Parabacteroides_distasonis.CDS.675).
- L-Lysine [cytosol] + H+ [extracellular space] ⇌ L-Lysine [extracellular space] + H+ [cytosol]. L-lysine transport out via proton antiport reversible, encoded by Parabacteroides_distasonis.CDS.2445.
- Formate [cytosol] + Oxalate [extracellular space] ⇌ Formate [extracellular space] + Oxalate [cytosol]. TRANS-RXN-213.ce, encoded by Parabacteroides_distasonis.CDS.432.
- L-Leucine [extracellular space] + H+ [extracellular space] ⇌ L-Leucine [cytosol] + H+ [cytosol]. Branched chain amino acid:H+ symporter (Leucine), no gene assigned.
- Pyridoxal [extracellular space] ⇌ Pyridoxal [cytosol]. Pyridoxal transport, no gene assigned.
- Riboflavin [extracellular space] + H+ [extracellular space] ⇌ Riboflavin [cytosol] + H+ [cytosol]. riboflavin transport in via proton symport, no gene assigned.
- Folate [extracellular space] + H+ [extracellular space] ⇌ Folate [cytosol] + H+ [cytosol]. folate transport via proton simport, no gene assigned.
- H2O [cytosol] + ATP [cytosol] + Heme [extracellular space] ⇌ Heme [cytosol] + ADP [cytosol] + H+ [cytosol] + Phosphate [cytosol]. Heme transport via ABC system, no gene assigned.
- L-Tryptophan [extracellular space] + H+ [extracellular space] ⇌ H+ [cytosol] + L-Tryptophan [cytosol]. L-tryptophan transport in via proton symport (EC 2.A.3.1.-), no gene assigned.
- L-Serine [extracellular space] + H+ [extracellular space] ⇌ L-Serine [cytosol] + H+ [cytosol]. SERt2 (EC 2.A.42.-.-), no gene assigned.
- H+ [extracellular space] + L-Threonine [extracellular space] ⇌ H+ [cytosol] + L-Threonine [cytosol]. THRt2, no gene assigned.
- Myristic acid [extracellular space] + H+ [extracellular space] → Myristic acid [cytosol] + H+ [cytosol]. Tetradecanoate transport via proton symport, no gene assigned.